One subsystem of Gut microbiome atlas model msp_0145, a genome-scale metabolic model of Parasutterella excrementihominis (metagenomic species pangenome msp_0145): 12 reactions.
The model file names no subsystems; reactions are grouped by the subsystem or pathway that their identifiers have in BiGG, VMH, KEGG or MetaCyc, so a group may be only a fragment of its pathway.

reaction | equation | compartment | EC | gene rule | PMID
sn-Glycerol-3-phosphate:(acceptor) 2-oxidoreductase | FAD + Glycerol-3-phosphate ⇌ Glycerone-phosphate + FADH2 | cytosol | 1.1.99.5 | - | -
Phosphatidylcholine phosphatidohydrolase | H2O + Lecithin → Choline + 1,2-diacyl-sn-glycerol 3-phosphate | cytosol | 3.1.4.4 | - | -
CTP:phosphatidate cytidyltransferase | CTP + 1,2-diacyl-sn-glycerol 3-phosphate ⇌ PPi + CDP-diacylglycerol | cytosol | 2.7.7.41 | - | -
CDPdiacylglycerol:sn-glycerol-3-phosphate 3-phosphatidyltransferase | Glycerol-3-phosphate + CDP-diacylglycerol → CMP + Phosphatidylglycerophosphate | cytosol | 2.7.8.5 | - | -
Phosphatidylglycerophosphate phosphohydrolase | H2O + Phosphatidylglycerophosphate → Phosphate + H+ + Phosphatidylglycerol | cytosol | 3.1.3.27 | - | -
rxn06081 | CDP-diacylglycerol + Phosphatidylglycerol → CMP + Cardiolipin | cytosol | 2.7.8.- | - | -
cardiolipin synthase | 2 Phosphatidylglycerol ⇌ Glycerol + Cardiolipin | cytosol | 2.7.8.- | - | -
Phsophatidyl-L-serine carboxy-lyase | H+ + ps_BS → CO2 + Phosphatidylethanolamine | cytosol | 4.1.1.65 | - | -
Phosphatidylethanolamine phosphatidohydrolase | H2O + H+ + Phosphatidylethanolamine → Aminoethanol + 1,2-diacyl-sn-glycerol 3-phosphate | cytosol | 3.1.4.4 | - | -
S-Adenosyl-L-methionine:phosphatidylethanolamine N-methyltransferase | S-Adenosyl-L-methionine + Phosphatidylethanolamine → S-Adenosyl-homocysteine + H+ + Phosphatidyl-N-methylethanolamine | cytosol | 2.1.1.17 | - | -
S-Adenosyl-L-methionine:phosphatidyl-N-methylethanolamine | S-Adenosyl-homocysteine + H+ + Lecithin → S-Adenosyl-L-methionine + Phosphatidyl-N-dimethylethanolamine | cytosol | 2.1.1.71 | - | -
S-Adenosyl-L-methionine:phosphatidyl-N-methylethanolamine | S-Adenosyl-L-methionine + Phosphatidyl-N-methylethanolamine ⇌ S-Adenosyl-homocysteine + Phosphatidyl-N-dimethylethanolamine | cytosol | 2.1.1.71 | - | -

Subsystem: Glycerophospholipid metabolism